Citrate cycle (TCA cycle) in Methylocystis parvus
Subsystem of iMJC1_nov23 (hanepira/GSMM_iMJC1), a genome-scale metabolic model of Methylocystis parvus. It holds 12 reactions and 15 genes.
The model file names no subsystems; reactions are grouped by the subsystem or pathway that their identifiers have in BiGG, VMH, KEGG or MetaCyc, so a group may be only a fragment of its pathway.

- NAD + L-Malate <=> NADH + Oxaloacetate + H+ in the cytosol_0. (S)-malate:NAD+ oxidoreductase (EC 1.1.1.299, 1.1.1.37), encoded by OGR47_04590.
- H2O + Acetyl-CoA + Oxaloacetate => CoA + H+ + Citrate in the cytosol_0. acetyl CoA oxaloacetate C acetyltransferase thioester hydrolysing (EC 2.3.3.1, 2.3.3.16, 2.3.3.3), encoded by OGR47_11060 or OGR47_11060 or OGR47_16035.
- Citrate <=> H2O + cis-Aconitate in the cytosol_0. citrate hydro lyase cis aconitate forming (EC 4.2.1.3, 4.2.1.4), encoded by OGR47_00220.
- Isocitrate <=> H2O + cis-Aconitate in the cytosol_0. isocitrate hydro lyase cis aconitate forming (EC 4.2.1.3), encoded by OGR47_00220.
- ATP + CoA + Succinate <=> ADP + Phosphate + Succinyl-CoA in the cytosol_0. Succinate:CoA ligase (ADP-forming) (EC 6.2.1.5), encoded by OGR47_14355 or OGR47_02505 or OGR47_14355 or OGR47_02505 or OGR47_16225 or OGR47_02510 or OGR47_16225 or OGR47_02510.
- Succinyl-CoA + Dihydrolipoamide <=> CoA + S-Succinyldihydrolipoamide in the cytosol_0. succinyl-CoA:enzyme N6-(dihydrolipoyl)lysine S-succinyltransferase (EC 2.3.1.61), encoded by OGR47_16235.
- Lipoamide + 3-Carboxy-1-hydroxypropyl-ThPP <=> TPP + S-Succinyldihydrolipoamide in the cytosol_0. 3-Carboxy-1-hydroxypropyl-ThPP:lipoamde (EC 1.2.4.2), no gene assigned.
- 2-Oxoglutarate + TPP + H+ => CO2 + 3-Carboxy-1-hydroxypropyl-ThPP in the cytosol_0. 2-Oxoglutarate:Thiamin diphosphate 2-oxidoreductase(decarboxylating (EC 1.2.4.2), encoded by OGR47_16230 or OGR47_16230.
- L-Malate <=> H2O + Fumarate in the cytosol_0. S malate hydro lyase fumarate forming (EC 4.2.1.2), encoded by OGR47_00035.
- NADP + Isocitrate <=> NADPH + H+ + Oxalosuccinate in the cytosol_0. Isocitrate:NADP+ oxidoreductase (decarboxylating) (EC 1.1.1.42), encoded by OGR47_06995.
- H+ + Oxalosuccinate => CO2 + 2-Oxoglutarate in the cytosol_0. oxalosuccinate carboxy lyase 2 oxoglutarate forming (EC 1.1.1.42, 4.1.1.-), encoded by OGR47_06995.
- Succinate + Ubiquinone-8 => Fumarate + Ubiquinol-8 in the cytosol_0. Succinate:ubiquinone oxidoreductase (EC 1.3.5.1), encoded by OGR47_08885 or OGR47_08870 or OGR47_08880.